Pathway: Homologous recombination - Rhodococcus pyridinivorans TG9
KEGG pathway rby03440
Organism: Rhodococcus pyridinivorans TG9 (Prokaryotes > Bacteria > Actinomycetota > Rhodococcus)
Projected from a reference pathway through KEGG orthologs, so not all of it need apply to this organism.
Class: Genetic Information Processing > Replication and repair

Genes
  CEJ39_02405: single-stranded DNA-binding protein [K03111]
  CEJ39_02955: DNA replication and repair protein RecF [K03629]
  CEJ39_17310: DNA repair protein RecO [K03584]
  CEJ39_04550: recombination protein RecR [K06187]
  recA (CEJ39_12270): DNA recombination/repair protein RecA [K03553]
  CEJ39_15750: DNA polymerase I [K02335; EC 2.7.7.7]
  CEJ39_12800: Holliday junction branch migration protein RuvA [K03550]
  CEJ39_12805: Holliday junction branch migration DNA helicase RuvB [K03551; EC 5.6.2.4]
  CEJ39_12795: crossover junction endodeoxyribonuclease RuvC [K01159; EC 3.1.21.10]
  CEJ39_11490: DNA helicase RecG [K03655; EC 5.6.2.4]
  CEJ39_08670: AAA family ATPase [K03582; EC 3.1.11.5]
  recC (CEJ39_08665): exodeoxyribonuclease V subunit gamma [K03583; EC 3.1.11.5]
  recD (CEJ39_08675): exodeoxyribonuclease V subunit alpha [K03581; EC 3.1.11.5]
  CEJ39_16310: DNA polymerase III subunit alpha [K02337; EC 2.7.7.7]
  CEJ39_02950: DNA polymerase III subunit beta [K02338; EC 2.7.7.7]
  CEJ39_04415: DNA polymerase III subunit gamma/tau [K02343; EC 2.7.7.7]
  CEJ39_17485: DNA polymerase III subunit delta [K02340; EC 2.7.7.7]
  holB (CEJ39_04950): DNA polymerase III subunit delta' [K02341; EC 2.7.7.7]
  CEJ39_23035: 3'-5' exonuclease [K02342; EC 2.7.7.7]
  CEJ39_16580: hypothetical protein [K02342; EC 2.7.7.7]
  CEJ39_13115: primosome assembly protein PriA [K04066; EC 5.6.2.4]
